AGORA2 Pseudomonas aeruginosa PABL056: Vitamin B2 metabolism
Organism: Pseudomonas aeruginosa PABL056
15 reactions and 24 genes.
Reactions are grouped by the subsystem they have in other AGORA2 strains.

1. 3,4-Dihydroxy-2-butanone-4-phosphate synthase (DB4PS), EC 4.1.99.12
   D-ribulose 5-phosphate(2-) → 3,4-dihydroxy-2-butanone 4-phosphate + Formate + H+  (cytoplasm)
   Genes: 1214916.3.2268_6.peg

2. riboflavin synthase (RBFSa), EC 2.5.1.9
   4-(1-D-Ribitylamino)-5-aminouracil + 3,4-dihydroxy-2-butanone 4-phosphate → 6,7-Dimethyl-8-(1-D-ribityl)lumazine + 2 H2O + phosphate  (cytoplasm)
   Genes: 1214916.3.2269_8.peg

3. riboflavin synthase (RBFSb), EC 2.5.1.9
   2 6,7-Dimethyl-8-(1-D-ribityl)lumazine → 4-(1-D-Ribitylamino)-5-aminouracil + Riboflavin  (cytoplasm)
   Genes: 1214916.3.2267_10.peg

4. Riboflavin Kinase (RBFK), EC 2.7.1.26
   ATP + Riboflavin → ADP + FMN + H+  (cytoplasm)
   Genes: 1214916.3.6752_17_19.peg

5. Acid Phosphatase (FMN) (ACP1_FMN_), EC 3.1.3.2
   FMN + H2O → phosphate + Riboflavin  (cytoplasm)
   Genes: WP_003092977.1

6. FMN Adenylyltransferase (FMNAT), EC 2.7.7.2
   ATP + FMN + H+ → FAD + Diphosphate  (cytoplasm)
   Genes: 1214916.3.6752_17_19.peg

7. FMN reductase (FMNRx), EC 1.5.1.29
   FMN + H+ + NADH → Reduced FMN + NAD+  (cytoplasm)
   Genes: WP_003089470.1 or B476_RS0124985 or WP_003091518.1 or WP_003082483.1 or B476_RS0103095

8. diaminohydroxyphosphoribosylaminopryrimidine deaminase (25drapp) (DHPPDA2), EC 3.5.4.26
   2,5-Diamino-6-(ribosylamino)-4-(3H)-pyrimidinone 5-phosphate + H2O + H+ → 5-Amino-6-(5-phosphoribosylamino)uracil + Ammonium  (cytoplasm)
   Genes: 1214916.3.2266_2_5.peg

9. 5-amino-6-(5-phosphoribosylamino)uracil reductase (APRAUR), EC 1.1.1.193
   5-Amino-6-(5-phosphoribosylamino)uracil + H+ + NADPH → 5-Amino-6-(5-phosphoribitylamino)uracil + NADP+  (cytoplasm)
   Genes: 1214916.3.2266_2_5.peg

10. pyrimidine phosphatase (PMDPHT), EC 3.1.3.-
   5-Amino-6-(5-phosphoribitylamino)uracil + H2O → 4-(1-D-Ribitylamino)-5-aminouracil + phosphate  (cytoplasm)

11. Ferroxidase (FERO), EC 1.16.3.1
   4 Fe2+ + 4 H+ + O2 → 4 Fe3+ + 2 H2O  (cytoplasm)
   Genes: B476_RS0101805

12. GTP cyclohydrolase II (GTPCII), EC 3.5.4.25
   GTP + 3 H2O → 2,5-Diamino-6-hydroxy-4-(5-phosphoribosylamino)-pyrimidine + Formate + 2 H+ + Diphosphate  (cytoplasm)
   Genes: 1214916.3."2268_6.peg or 1214916.3.4999".peg

13. diaminohydroxyphosphoribosylaminopyrimidine deaminase (DHPPDA), EC 3.5.4.26
   2,5-Diamino-6-hydroxy-4-(5-phosphoribosylamino)-pyrimidine + H2O + H+ → 5-Amino-6-(5-phosphoribosylamino)uracil + Ammonium  (cytoplasm)
   Genes: (B476_RS0111860 and B476_RS0111860) or WP_003083808.1 or B476_RS0117890 or WP_003117776.1 or B476_RS0134445 or B476_RS0132175

14. GTP diphosphokinase (GTPDPK), EC 2.7.6.5
   ATP + GTP → AMP + Guanosine 3-diphosphate 5-triphosphate + H+  (cytoplasm)
   Genes: B476_RS0101955 or B476_RS0133385 or WP_003086042.1

15. 5-Nucleotidase (dTMP) (NTD5_a), EC 3.1.3.35, 3.1.3.5, 3.1.3.89
   H2O + NMN → phosphate + N-Ribosylnicotinamide  (cytoplasm)
   Genes: WP_003118497.1